Tyrosine metabolism in Yarrowia lipolytica
Subsystem of Genome-scale model of Yarrowia lipolytica W29 (Wheeldon-Lab/iyali26_gem), a genome-scale metabolic model of Yarrowia lipolytica. It holds 7 reactions and 10 genes.

1. 4-(2-Aminoethyl)-1,2-benzenediol:oxygen oxidoreductase(deaminating)(flavin-containing), EC 1.4.3.-
   H2O + oxygen + Dopamine => ammonium + hydrogen peroxide + 3,4-Dihydroxyphenylacetaldehyde + H+_p+1  (cytoplasm)
   Genes: YALI1_C25512g or YALI1_C31510g

2. 3,4-Dihydroxyphenylacetaldehyde:NAD+ oxidoreductase
   H2O + NAD + 3,4-Dihydroxyphenylacetaldehyde => 3 H+_p+1 + NADH + 3,4-Dihydroxyphenylacetate  (cytoplasm)
   Genes: YALI1_D10197g or YALI1_F06858g

3. S-Adenosyl-L-methionine:catechol O-methyltransferase, EC 2.1.1.6
   S-adenosyl-L-methionine + 3,4-Dihydroxyphenylacetate => H+_p+1 + S-adenosyl-L-homocysteine + Homovanillate  (cytoplasm)
   Genes: YALI1_B04589g

4. S-Adenosyl-L-methionine:catechol O-methyltransferase, EC 2.1.1.6
   S-adenosyl-L-methionine + 3,4-dihydroxyphenylethyleneglycol => S-adenosyl-L-homocysteine + 3-methoxy-4-hydroxyphenylethyleneglycol  (cytoplasm)
   Genes: YALI1_B04589g

5. 3,4-dihydroxyphenylethyleneglycol:NAD+ oxidoreductase, EC 1.1.1.1, 1.1.1.284
   NAD + 3,4-dihydroxyphenylethyleneglycol => H+_p+1 + NADH + 3,4-dihydroxymandelaldehyde  (cytoplasm)
   Genes: YALI1_A15227g or YALI1_A16292g or YALI1_D33961g or YALI1_E21128g or YALI1_F13170g

6. 3,4-Dihydroxymandelaldehyde:NAD+ oxidoreductase
   H2O + NAD + 3,4-dihydroxymandelaldehyde => H+_p+1 + NADH + 3,4-dihydroxymandelate  (cytoplasm)
   Genes: YALI1_D10197g or YALI1_F06858g

7. S-Adenosyl-L-methionine:catechol O-methyltransferase, EC 2.1.1.6
   S-adenosyl-L-methionine + 3,4-dihydroxymandelate => S-adenosyl-L-homocysteine + 3-methoxy-4-hydroxymandelate  (cytoplasm)
   Genes: YALI1_B04589g

Genes: YALI1_B04589g, YALI1_C25512g, YALI1_C31510g, YALI1_D10197g, YALI1_F06858g, YALI1_A15227g, YALI1_A16292g, YALI1_D33961g, YALI1_E21128g, YALI1_F13170g